Mergem of draft translated to metanetx (mergem v1.1.0) (natJimenez/eukaryo_methods): L-methionine salvage from L-homocysteine
Organism: an organism or community that the file does not name
3 reactions and 2 genes.
The model file names no subsystems; reactions are grouped by the subsystem or pathway that their identifiers have in BiGG, VMH, KEGG or MetaCyc, so a group may be only a fragment of its pathway.

1. betaine--homocysteine S-methyltransferase
   L-homocysteine + glycine betaine → L-methionine + N,N-dimethylglycine  (cytosol)
   Genes: gp_EGW__ZERO____FOUR____TWO____ONE____SEVEN______FOUR____SIX______ONE__

2. cobalamin-dependent methionine synthase
   L-homocysteine + a 5-methyltetrahydrofolate → L-methionine + a tetrahydrofolate  (cytosol)
   Genes: gp_EGW__ZERO____ONE____NINE____ZERO____SIX______FOUR____SIX______ONE__

3. homocysteine S-methyltransferase
   S-methyl-L-methionine + L-homocysteine → H+ + 2 L-methionine  (cytosol)
   Genes: gp_EGW__ZERO____FOUR____TWO____ONE____SEVEN______FOUR____SIX______ONE__

Genes: gp_EGW__ZERO____FOUR____TWO____ONE____SEVEN______FOUR____SIX______ONE__, gp_EGW__ZERO____ONE____NINE____ZERO____SIX______FOUR____SIX______ONE__